Citrate cycle (TCA cycle) in Simiduia agarivorans SA1 = DSM 21679
Subsystem of KBase model GCF_000305785.2, a genome-scale metabolic model of Simiduia agarivorans SA1 = DSM 21679. It holds 11 reactions and 10 genes.
The model file names no subsystems; reactions are grouped by the subsystem or pathway that their identifiers have in BiGG, VMH, KEGG or MetaCyc, so a group may be only a fragment of its pathway.

1. (S)-malate:NAD+ oxidoreductase (rxn00248_c0), EC 1.1.1.299, 1.1.1.37
   NAD + L-Malate <-> NADH + Oxaloacetate + H+  (cytosol)
   Genes: M5M_RS03570

2. acetyl-CoA:oxaloacetate C-acetyltransferase (thioester-hydrolysing) (rxn00256_c0), EC 2.3.3.1, 2.3.3.16, 2.3.3.3
   H2O + Acetyl-CoA + Oxaloacetate -> CoA + H+ + Citrate  (cytosol)
   Genes: M5M_RS00205

3. citrate hydro-lyase (cis-aconitate-forming) (rxn00974_c0), EC 4.2.1.3, 4.2.1.4
   Citrate <-> H2O + cis-Aconitate  (cytosol)
   Genes: M5M_RS00450

4. isocitrate hydro-lyase (cis-aconitate-forming) (rxn01388_c0), EC 4.2.1.3
   Isocitrate <-> H2O + cis-Aconitate  (cytosol)
   Genes: M5M_RS00450

5. Succinate:CoA ligase (ADP-forming) (rxn00285_c0), EC 6.2.1.5
   ATP + CoA + Succinate <-> ADP + Phosphate + Succinyl-CoA  (cytosol)
   Genes: M5M_RS00160 and M5M_RS00165

6. succinyl-CoA:enzyme N6-(dihydrolipoyl)lysine S-succinyltransferase (rxn01872_c0), EC 2.3.1.61
   Succinyl-CoA + Dihydrolipoamide <-> CoA + S-Succinyldihydrolipoamide  (cytosol)
   Genes: M5M_RS00175

7. 3-Carboxy-1-hydroxypropyl-ThPP:lipoamde (rxn02376_c0), EC 1.2.4.2
   Lipoamide + 3-Carboxy-1-hydroxypropyl-ThPP <-> TPP + S-Succinyldihydrolipoamide  (cytosol)
   Genes: M5M_RS00180

8. 2-Oxoglutarate:Thiamin diphosphate 2-oxidoreductase(decarboxylating (rxn00441_c0), EC 1.2.4.2
   2-Oxoglutarate + TPP + H+ -> CO2 + 3-Carboxy-1-hydroxypropyl-ThPP  (cytosol)
   Genes: M5M_RS00180

9. (S)-malate hydro-lyase (fumarate-forming) (rxn00799_c0), EC 4.2.1.2
   L-Malate <-> H2O + Fumarate  (cytosol)
   Genes: M5M_RS08015

10. Isocitrate:NADP+ oxidoreductase (decarboxylating) (rxn01387_c0), EC 1.1.1.42
   NADP + Isocitrate <-> NADPH + H+ + Oxalosuccinate  (cytosol)
   Genes: M5M_RS03115 and M5M_RS03005

11. oxalosuccinate carboxy-lyase (2-oxoglutarate-forming) (rxn00199_c0), EC 1.1.1.42, 4.1.1.-
   H+ + Oxalosuccinate -> CO2 + 2-Oxoglutarate  (cytosol)
   Genes: M5M_RS03115 and M5M_RS03005

Genes: M5M_RS03115, M5M_RS03005, M5M_RS00180, M5M_RS00175, M5M_RS03570, M5M_RS00160, M5M_RS00165, M5M_RS08015, M5M_RS00450, M5M_RS00205